Pathway: Metabolic pathways - Paenibacillus mucilaginosus K02 (part 8 of 9)
KEGG pathway pmw01100
Organism: Paenibacillus mucilaginosus K02 (Prokaryotes > Bacteria > Bacilli > Paenibacillus)
Projected from a reference pathway through KEGG orthologs, so not all of it need apply to this organism.

Further reactions
* Tryptamine <=> Indole-3-acetaldehyde. Tryptamine + H2O + Oxygen <=> Indole-3-acetaldehyde + Ammonia + Hydrogen peroxide (R02173, EC 1.4.3.4). Catalysed by monoamine oxidase: B2K_07800.
* Thymine <=> Thymidine. Thymidine + Orthophosphate <=> Thymine + 2-Deoxy-D-ribose 1-phosphate (R01570, EC 2.4.2.2). Catalysed by pyrimidine-nucleoside phosphorylase: deoA; purine/pyrimidine-nucleoside phosphorylase: B2K_02990.
* Thymidine <=> dTMP. ATP + Thymidine <=> ADP + dTMP (R01567, EC 2.7.1.21). Catalysed by thymidine kinase: B2K_34965.
* dTTP <=> dTMP. dTTP + H2O <=> dTMP + Diphosphate (R11323, EC 3.6.1.-). Catalysed by nucleoside triphosphate pyrophosphatase: B2K_30795.
* Thymidine <=> dTMP. dTMP + H2O <=> Thymidine + Orthophosphate (R01569, EC 3.1.3.5, 3.1.3.89). Catalysed by 5'-nucleotidase: B2K_07505; 2',3'-cyclic-nucleotide 2'-phosphodiesterase / 3'-nucleotidase / 5'-nucleotidase: B2K_30200; 5'-deoxynucleotidase: B2K_08170; 5'-nucleotidase / UDP-sugar diphosphatase: B2K_34995.
* 3-Hydroxypimeloyl-CoA <=> 3-Oxopimeloyl-CoA. 3-Hydroxypimeloyl-CoA + NAD+ <=> 3-Oxopimeloyl-CoA + NADH + H+ (R05305, EC 1.1.1.35). Catalysed by 3-hydroxyacyl-CoA dehydrogenase: B2K_28975.
* 3-Oxopimeloyl-CoA <=> Glutaryl-CoA. 3-Oxopimeloyl-CoA + CoA <=> Glutaryl-CoA + Acetyl-CoA (R05586, EC 2.3.1.16). Catalysed by acetyl-CoA acyltransferase: B2K_28970.
* Biotin <=> Biotinyl-5'-AMP. ATP + Biotin <=> Diphosphate + Biotinyl-5'-AMP (R01074, EC 6.3.4.15). Catalysed by BirA family transcriptional regulator, biotin operon repressor / biotin---[acetyl-CoA-carboxylase] ligase: B2K_15520.
* Biotinyl-5'-AMP <=> Holo-[carboxylase]. Biotinyl-5'-AMP + Apo-[carboxylase] <=> AMP + Holo-[carboxylase] (R05145, EC 6.3.4.15). Catalysed by BirA family transcriptional regulator, biotin operon repressor / biotin---[acetyl-CoA-carboxylase] ligase: B2K_15520.
* Allantoate <=> (S)-Ureidoglycine. Allantoate + H2O <=> (S)-Ureidoglycine + Ammonia + CO2 (R02423, EC 3.5.3.9). Catalysed by allantoate deiminase: B2K_13820, B2K_17895.
* (S)-Ureidoglycolate <=> Urea. (S)-Ureidoglycolate <=> Glyoxylate + Urea (R00776, EC 4.3.2.3). Catalysed by ureidoglycolate lyase: B2K_11745.
* Urea <=> Urea-1-carboxylate. ATP + Urea + HCO3- <=> ADP + Orthophosphate + Urea-1-carboxylate (R00774, EC 6.3.4.6). Catalysed by urea/guanidine carboxylase: B2K_38450.
* Urea-1-carboxylate <=> CO2. Urea-1-carboxylate + H2O <=> 2 CO2 + 2 Ammonia (R00005, EC 3.5.1.54). Catalysed by allophanate hydrolase: B2K_03795.
* Urea <=> HCO3-. Urea + 2 H2O <=> HCO3- + 2 Ammonia (R13420, EC 3.5.1.5). Catalysed by urease subunit alpha: ureC (B2K_05560); urease subunit beta: B2K_05555; urease subunit gamma: B2K_05550.
* HCO3- <=> CO2. HCO3- + H+ <=> CO2 + H2O (R10092, EC 4.2.1.1). Catalysed by carbonic anhydrase: B2K_15780, B2K_25105; carbonic anhydrase: B2K_32990.
* (S)-Ureidoglycine <=> Glycine. (S)-Ureidoglycine + Glyoxylate <=> Glycine + Oxalureate (R10908, EC 2.6.1.112). Catalysed by (S)-ureidoglycine---glyoxylate transaminase: B2K_17900.
* Starch <=> alpha-D-Glucose. Starch + H2O <=> D-Glucose + Starch (R01790, EC 3.2.1.3). Catalysed by glucoamylase: B2K_09410.
* Starch <=> Dextrin. Starch <=> Dextrin + Maltose (R02112, EC 3.2.1.1, 3.2.1.133, 3.2.1.2). Catalysed by alpha-amylase: B2K_08955, B2K_27485; beta-amylase: B2K_08975; cyclomaltodextrinase / maltogenic alpha-amylase / neopullulanase: B2K_14620, B2K_20250, B2K_35435.
* Cyclomaltodextrin <=> Maltodextrin. Cyclomaltodextrin + H2O <=> Maltodextrin (R03122, EC 3.2.1.54). Catalysed by cyclomaltodextrinase / maltogenic alpha-amylase / neopullulanase: B2K_14620, B2K_20250, B2K_35435.
* Maltodextrin <=> Maltose. Maltodextrin + H2O <=> Maltose (R11262, EC 3.2.1.1, 3.2.1.133, 3.2.1.2). Catalysed by alpha-amylase: B2K_08955, B2K_27485; beta-amylase: B2K_08975; cyclomaltodextrinase / maltogenic alpha-amylase / neopullulanase: B2K_14620, B2K_20250, B2K_35435.
* Maltose <=> D-Glucose. Maltose + H2O <=> 2 D-Glucose (R00028, EC 3.2.1.20). Catalysed by alpha-glucosidase: B2K_12865, B2K_17220.
* S-Adenosyl-L-homocysteine <=> S-Inosyl-L-homocysteine. S-Adenosyl-L-homocysteine + H2O <=> S-Inosyl-L-homocysteine + Ammonia (R00193, EC 3.5.4.28). Catalysed by 5-methylthioadenosine/S-adenosylhomocysteine deaminase: B2K_07185, B2K_08950, B2K_15570.
* 4a-Hydroxytetrahydrobiopterin <=> Dihydrobiopterin. 4a-Hydroxytetrahydrobiopterin <=> Dihydrobiopterin + H2O (R04734, EC 4.2.1.96). Catalysed by 4a-hydroxytetrahydrobiopterin dehydratase: B2K_36350.
* Tetrahydrobiopterin <=> 7,8-Dihydrobiopterin. Tetrahydrobiopterin + NADP+ <=> 7,8-Dihydrobiopterin + NADPH + H+ (R11765, EC 1.5.1.3). Catalysed by dihydrofolate reductase: B2K_04320.
* Naringenin 7-O-beta-D-glucoside <=> Naringin. Naringin + H2O <=> Naringenin 7-O-beta-D-glucoside + beta-L-Rhamnose (R13064, EC 3.2.1.40). Catalysed by alpha-L-rhamnosidase: B2K_06255, B2K_10985, B2K_10995, B2K_12140, B2K_12900, B2K_19735, B2K_20000, B2K_21600, B2K_21625.
* Naringenin <=> Naringenin 7-O-beta-D-glucoside. Naringenin 7-O-beta-D-glucoside + H2O <=> Naringenin + beta-D-Glucose (R13081, EC 3.2.1.21). Catalysed by beta-glucosidase: B2K_06930, B2K_08650, B2K_08665, B2K_10975, B2K_19070, B2K_39940; beta-glucosidase: B2K_05365, B2K_18385.
* Tyramine <=> 4-Hydroxyphenylacetaldehyde. Tyramine + H2O + Oxygen <=> 4-Hydroxyphenylacetaldehyde + Ammonia + Hydrogen peroxide (R02382, EC 1.4.3.4). Catalysed by monoamine oxidase: B2K_07800.
* L-2,4-Diaminobutanoate <=> 1,3-Diaminopropane. L-2,4-Diaminobutanoate <=> 1,3-Diaminopropane + CO2 (R07650, EC 4.1.1.86). Catalysed by L-2,4-diaminobutyrate decarboxylase: B2K_33600.
* (S)-4-Hydroxymandelonitrile <=> Dhurrin. Dhurrin + H2O <=> (S)-4-Hydroxymandelonitrile + beta-D-Glucose (R10035, EC 3.2.1.21). Catalysed by beta-glucosidase: B2K_06930, B2K_08650, B2K_08665, B2K_10975, B2K_19070, B2K_39940; beta-glucosidase: B2K_05365, B2K_18385.
* Reduced FMN <=> FMN. Reduced FMN + NADP+ <=> FMN + NADPH + H+ (R05706, EC 1.5.1.38). Catalysed by FMN reductase: B2K_17070; FMN reductase (NADPH): B2K_20480, B2K_33130.
* Reduced FMN <=> Dimethylbenzimidazole. Reduced FMN + Oxygen <=> Dimethylbenzimidazole + D-Erythrose 4-phosphate + H2O (R09083, EC 1.13.11.79). Catalysed by 5,6-dimethylbenzimidazole synthase: B2K_36545.
* Reduced FMN <=> Prenylated FMNH2. Dimethylallyl phosphate + Reduced FMN <=> Prenylated FMNH2 + Orthophosphate (R11225, EC 2.5.1.129). Catalysed by flavin prenyltransferase: B2K_15340.
* L-Ribulose 5-phosphate <=> L-Ribulose. ATP + L-Ribulose <=> ADP + L-Ribulose 5-phosphate (R02439, EC 2.7.1.16). Catalysed by L-ribulokinase: B2K_09170.
* S-(Hydroxymethyl)glutathione <=> S-Formylglutathione. S-(Hydroxymethyl)glutathione + NAD+ <=> S-Formylglutathione + NADH + H+ (R06983, EC 1.1.1.284). Catalysed by S-(hydroxymethyl)glutathione dehydrogenase / alcohol dehydrogenase: B2K_03685, B2K_24895, B2K_25720.
* D-Galacturonate <=> D-Galactaro-1,5-lactone. D-Galacturonate + NAD+ <=> D-Galactaro-1,5-lactone + NADH + H+ (R10841, EC 1.1.1.203). Catalysed by uronate dehydrogenase: B2K_01220.
* Molybdoenzyme molybdenum cofactor <=> Guanylyl molybdenum cofactor. Molybdoenzyme molybdenum cofactor + GTP <=> Guanylyl molybdenum cofactor + Diphosphate (R11581, EC 2.7.7.77). Catalysed by molybdenum cofactor guanylyltransferase: B2K_04745, B2K_08900, B2K_27620.
* Molybdoenzyme molybdenum cofactor <=> Cytidylyl molybdenum cofactor. Molybdoenzyme molybdenum cofactor + CTP <=> Cytidylyl molybdenum cofactor + Diphosphate (R11582, EC 2.7.7.76). Catalysed by molybdenum cofactor cytidylyltransferase: B2K_39445.
* Dopamine <=> 3,4-Dihydroxyphenylacetaldehyde. Dopamine + H2O + Oxygen <=> 3,4-Dihydroxyphenylacetaldehyde + Ammonia + Hydrogen peroxide (R04300, EC 1.4.3.4). Catalysed by monoamine oxidase: B2K_07800.
* 3-Methoxytyramine <=> 3-Methoxy-4-hydroxyphenylacetaldehyde. 3-Methoxytyramine + H2O + Oxygen <=> 3-Methoxy-4-hydroxyphenylacetaldehyde + Hydrogen peroxide + Ammonia (R04890, EC 1.4.3.4). Catalysed by monoamine oxidase: B2K_07800.
* 5-Oxoproline <=> L-Glutamate. ATP + 5-Oxoproline + 2 H2O <=> ADP + Orthophosphate + L-Glutamate (R00251, EC 3.5.2.9). Catalysed by 5-oxoprolinase (ATP-hydrolysing) subunit A: B2K_32710.
* Propanoate <=> Propanoyl-CoA. ATP + Propanoate + CoA <=> AMP + Diphosphate + Propanoyl-CoA (R00925, EC 6.2.1.1). Catalysed by acetyl-CoA synthetase: B2K_27340.
* Propanoate <=> Propanoyl phosphate. ATP + Propanoate <=> ADP + Propanoyl phosphate (R01353, EC 2.7.2.1). Catalysed by acetate kinase: B2K_27815.
* D-Tagatose 6-phosphate <=> D-Tagatose 1,6-bisphosphate. D-Tagatose 6-phosphate + ATP <=> D-Tagatose 1,6-bisphosphate + ADP (R03236, EC 2.7.1.11). Catalysed by 6-phosphofructokinase 1: B2K_09650.
* D-Tagatose 6-phosphate <=> D-Tagatose 1,6-bisphosphate. CTP + D-Tagatose 6-phosphate <=> CDP + D-Tagatose 1,6-bisphosphate (R03237, EC 2.7.1.11). Catalysed by 6-phosphofructokinase 1: B2K_09650.
* D-Tagatose 6-phosphate <=> D-Tagatose 1,6-bisphosphate. UTP + D-Tagatose 6-phosphate <=> UDP + D-Tagatose 1,6-bisphosphate (R03238, EC 2.7.1.11). Catalysed by 6-phosphofructokinase 1: B2K_09650.
* D-Tagatose 6-phosphate <=> D-Tagatose 1,6-bisphosphate. ITP + D-Tagatose 6-phosphate <=> IDP + D-Tagatose 1,6-bisphosphate (R03239, EC 2.7.1.11). Catalysed by 6-phosphofructokinase 1: B2K_09650.
* myo-Inositol 4-phosphate <=> myo-Inositol. myo-Inositol 4-phosphate + H2O <=> myo-Inositol + Orthophosphate (R01186, EC 3.1.3.25). Catalysed by myo-inositol-1(or 4)-monophosphatase: B2K_02530, B2K_11335, B2K_14545.
* Agmatine <=> N-Carbamoylputrescine. Agmatine + H2O <=> N-Carbamoylputrescine + Ammonia (R01416, EC 3.5.3.12). Catalysed by agmatine deiminase: B2K_39725.
* 4-Aminobutyraldehyde <=> 4-Aminobutanoate. 4-Aminobutyraldehyde + NADP+ + H2O <=> 4-Aminobutanoate + NADPH + H+ (R01986, EC 1.2.1.3). Catalysed by aldehyde dehydrogenase (NAD+): B2K_06680, B2K_14470.
* 4-Aminobutyraldehyde <=> 4-Aminobutanoate. 4-Aminobutyraldehyde + NAD+ + H2O <=> 4-Aminobutanoate + NADH + H+ (R02549, EC 1.2.1.3). Catalysed by aldehyde dehydrogenase (NAD+): B2K_06680, B2K_14470.
* Putrescine <=> N-Acetylputrescine. Acetyl-CoA + Putrescine <=> CoA + N-Acetylputrescine (R01154, EC 2.3.1.57). Catalysed by diamine N-acetyltransferase: B2K_17940, B2K_18865, B2K_23600.
* Putrescine <=> 4-Aminobutyraldehyde. Putrescine + 2-Oxoglutarate <=> 4-Aminobutyraldehyde + L-Glutamate (R01155, EC 2.6.1.82). Catalysed by putrescine aminotransferase: B2K_35280.
* 5-Hydroxy-N-formylkynurenine <=> 5-Hydroxykynurenine. 5-Hydroxy-N-formylkynurenine + H2O <=> 5-Hydroxykynurenine + Formate (R04911, EC 3.5.1.9). Catalysed by arylformamidase: B2K_04875.
* L-Noradrenaline <=> 3,4-Dihydroxymandelaldehyde. L-Noradrenaline + H2O + Oxygen <=> 3,4-Dihydroxymandelaldehyde + Ammonia + Hydrogen peroxide (R02532, EC 1.4.3.4). Catalysed by monoamine oxidase: B2K_07800.
* 3,4-Dihydroxymandelaldehyde <=> L-Adrenaline. L-Adrenaline + H2O + Oxygen <=> 3,4-Dihydroxymandelaldehyde + Methylamine + Hydrogen peroxide (R02919, EC 1.4.3.4). Catalysed by monoamine oxidase: B2K_07800.
* L-Metanephrine <=> 3-Methoxy-4-hydroxyphenylglycolaldehyde. L-Metanephrine + H2O + Oxygen <=> 3-Methoxy-4-hydroxyphenylglycolaldehyde + Hydrogen peroxide + Methylamine (R04894, EC 1.4.3.4). Catalysed by monoamine oxidase: B2K_07800.
* 3,4-Dihydroxymandelaldehyde <=> 3,4-Dihydroxyphenylethyleneglycol. 3,4-Dihydroxyphenylethyleneglycol + NAD+ <=> 3,4-Dihydroxymandelaldehyde + NADH + H+ (R04880, EC 1.1.1.1). Catalysed by S-(hydroxymethyl)glutathione dehydrogenase / alcohol dehydrogenase: B2K_03685, B2K_24895, B2K_25720; acetaldehyde dehydrogenase / alcohol dehydrogenase: B2K_08885.
* L-Normetanephrine <=> 3-Methoxy-4-hydroxyphenylglycolaldehyde. L-Normetanephrine + H2O + Oxygen <=> 3-Methoxy-4-hydroxyphenylglycolaldehyde + Ammonia + Hydrogen peroxide (R04893, EC 1.4.3.4). Catalysed by monoamine oxidase: B2K_07800.
* Creatinine <=> Creatine. Creatinine + H2O <=> Creatine (R01884, EC 3.5.2.10). Catalysed by creatinine amidohydrolase: B2K_10570, B2K_17830, B2K_39605.
* Creatinine <=> N-Methylhydantoin. Creatinine + H2O <=> N-Methylhydantoin + Ammonia (R02922, EC 3.5.4.21). Catalysed by cytosine/creatinine deaminase: B2K_17850, B2K_17870.
* L-Glutamate 5-semialdehyde <=> L-Glutamate. L-Glutamate 5-semialdehyde + NAD+ + H2O <=> L-Glutamate + NADH + H+ (R00245, EC 1.2.1.88). Catalysed by 1-pyrroline-5-carboxylate dehydrogenase: B2K_36805.
* 3'-Phosphoadenylyl sulfate <=> Adenylyl sulfate. 3'-Phosphoadenylyl sulfate + H2O <=> Adenylyl sulfate + Orthophosphate (R00508, EC 3.1.3.7). Catalysed by bifunctional oligoribonuclease and PAP phosphatase NrnA: B2K_26460.
* D-Galactose <=> D-Tagatose (R13545, EC 5.3.1.4). Catalysed by L-arabinose isomerase: B2K_14070.
* Arabinan <=> L-Arabinose. Arabinan + H2O <=> Arabinan + L-Arabinose (R01762, EC 3.2.1.55). Catalysed by alpha-L-arabinofuranosidase: B2K_24415, B2K_29565, B2K_30495; arabinoxylan arabinofuranohydrolase: B2K_19655.
* Lactose <=> alpha-D-Glucose + D-Galactose. Lactose + H2O <=> alpha-D-Glucose + D-Galactose (R01678, EC 3.2.1.23). Catalysed by beta-galactosidase: B2K_11970, B2K_17500, B2K_18625, B2K_21680, B2K_29645.
* Raffinose <=> Sucrose. Raffinose + H2O <=> D-Galactose + Sucrose (R01103, EC 3.2.1.22). Catalysed by alpha-galactosidase: B2K_09445; alpha-galactosidase: B2K_18925, B2K_21230, B2K_29170, B2K_30275.
* Raffinose <=> Melibiose. Raffinose + H2O <=> Melibiose + D-Fructose (R02410, EC 3.2.1.26). Catalysed by beta-fructofuranosidase: B2K_05090, B2K_11470.
* Melibiose <=> D-Glucose. Melibiose + H2O <=> D-Galactose + D-Glucose (R01101, EC 3.2.1.22). Catalysed by alpha-galactosidase: B2K_09445; alpha-galactosidase: B2K_18925, B2K_21230, B2K_29170, B2K_30275.
* Stachyose <=> D-Gal alpha 1->6D-Gal alpha 1->6D-Glucose. Stachyose + H2O <=> D-Gal alpha 1->6D-Gal alpha 1->6D-Glucose + D-Fructose (R03635, EC 3.2.1.26). Catalysed by beta-fructofuranosidase: B2K_05090, B2K_11470.
* D-Gal alpha 1->6D-Gal alpha 1->6D-Glucose <=> D-Galactose. D-Gal alpha 1->6D-Gal alpha 1->6D-Glucose + H2O <=> D-Galactose + Melibiose (R05549, EC 3.2.1.22). Catalysed by alpha-galactosidase: B2K_09445; alpha-galactosidase: B2K_18925, B2K_21230, B2K_29170, B2K_30275.
* Raffinose <=> Stachyose. Stachyose + H2O <=> Raffinose + D-Galactose (R03634, EC 3.2.1.22). Catalysed by alpha-galactosidase: B2K_09445; alpha-galactosidase: B2K_18925, B2K_21230, B2K_29170, B2K_30275.
* sn-Glycerol 3-phosphate <=> Glycerone phosphate. sn-Glycerol 3-phosphate + NAD+ <=> Glycerone phosphate + NADH + H+ (R00842, EC 1.1.1.94). Catalysed by glycerol-3-phosphate dehydrogenase (NAD(P)+): gpsA (B2K_15270).
* sn-Glycerol 3-phosphate <=> Glycerone phosphate. sn-Glycerol 3-phosphate + NADP+ <=> Glycerone phosphate + NADPH + H+ (R00844, EC 1.1.1.94). Catalysed by glycerol-3-phosphate dehydrogenase (NAD(P)+): gpsA.
* sn-Glycerol 3-phosphate <=> Glycerol. ATP + Glycerol <=> ADP + sn-Glycerol 3-phosphate (R00847, EC 2.7.1.30). Catalysed by glycerol kinase: glpK (B2K_21730), glpK (B2K_37130).
* sn-Glycerol 3-phosphate <=> Glycerone phosphate. sn-Glycerol 3-phosphate + FAD <=> Glycerone phosphate + FADH2 (R00848, EC 1.1.5.3). Catalysed by glycerol-3-phosphate dehydrogenase: B2K_37125.
* sn-Glycerol 3-phosphate <=> 1-Acyl-sn-glycerol 3-phosphate. Acyl phosphate + sn-Glycerol 3-phosphate <=> 1-Acyl-sn-glycerol 3-phosphate + Orthophosphate (R12241, EC 2.3.1.275). Catalysed by acyl phosphate:glycerol-3-phosphate acyltransferase: B2K_15265.
* 1,2-Diacyl-sn-glycerol <=> Phosphatidate. ATP + 1,2-Diacyl-sn-glycerol <=> ADP + Phosphatidate (R02240, EC 2.7.1.107). Catalysed by diacylglycerol kinase (ATP): B2K_34410.
* 1,2-Diacyl-sn-glycerol <=> 3-D-Glucosyl-1,2-diacylglycerol. UDP-glucose + 1,2-Diacyl-sn-glycerol <=> UDP + 3-D-Glucosyl-1,2-diacylglycerol (R02689, EC 2.4.1.315). Catalysed by processive 1,2-diacylglycerol beta-glucosyltransferase: B2K_01580, B2K_03245.
* 3-D-Glucosyl-1,2-diacylglycerol <=> Diglucosyldiacylglycerol. 3-D-Glucosyl-1,2-diacylglycerol + UDP-glucose <=> Diglucosyldiacylglycerol + UDP (R04377, EC 2.4.1.315). Catalysed by processive 1,2-diacylglycerol beta-glucosyltransferase: B2K_01580, B2K_03245.
* N-Acetyl-D-glucosamine 6-phosphate <=> D-Glucosamine 6-phosphate. N-Acetyl-D-glucosamine 6-phosphate + H2O <=> D-Glucosamine 6-phosphate + Acetate (R02059, EC 3.5.1.25). Catalysed by N-acetylglucosamine-6-phosphate deacetylase: B2K_07265.
* 3-(Methylthio)propanoate <=> 1,2-Dihydroxy-5-(methylthio)pent-1-en-3-one. 1,2-Dihydroxy-5-(methylthio)pent-1-en-3-one + Oxygen <=> 3-(Methylthio)propanoate + Formate + CO (R07363, EC 1.13.11.53). Catalysed by 1,2-dihydroxy-3-keto-5-methylthiopentene dioxygenase: B2K_15985.
* Phytic acid <=> D-myo-Inositol 1,2,4,5,6-pentakisphosphate. Phytic acid + H2O <=> D-myo-Inositol 1,2,4,5,6-pentakisphosphate + Orthophosphate (R03371, EC 3.1.3.8). Catalysed by 3-phytase: B2K_04010, B2K_25260.
* Lactosylceramide <=> Globotriaosylceramide. H2O + Globotriaosylceramide <=> D-Galactose + Lactosylceramide (R05961, EC 3.2.1.22). Catalysed by alpha-galactosidase: B2K_09445; alpha-galactosidase: B2K_18925, B2K_21230, B2K_29170, B2K_30275.
* Globotriaosylceramide <=> Globoside. H2O + Globoside <=> N-Acetyl-D-galactosamine + Globotriaosylceramide (R05963, EC 3.2.1.52). Catalysed by hexosaminidase: B2K_17770.
* GM3 <=> GM2. GM2 + H2O <=> GM3 + N-Acetyl-D-galactosamine (R06004, EC 3.2.1.52). Catalysed by hexosaminidase: B2K_17770.
* Pectate <=> 4-(4-Deoxy-alpha-D-gluc-4-enuronosyl)-D-galacturonate. Pectate <=> 4-(4-Deoxy-alpha-D-gluc-4-enuronosyl)-D-galacturonate + Pectate (R02361, EC 4.2.2.2). Catalysed by pectate lyase: B2K_01955, B2K_03885, B2K_05465, B2K_21125; pectate lyase C: B2K_01935.
* 5-Dehydro-4-deoxy-D-glucuronate <=> (4S)-4,6-Dihydroxy-2,5-dioxohexanoate (R04383, EC 5.3.1.17). Catalysed by 4-deoxy-L-threo-5-hexosulose-uronate ketol-isomerase: B2K_31420.
* 4-Deoxy-L-threo-hex-4-enopyranuronate <=> 5-Dehydro-4-deoxy-D-glucuronate (R13196, EC 4.2.99.25). Catalysed by unsaturated pyranuronate lyase: B2K_32330.
* Ethanolamine <=> Acetaldehyde. Ethanolamine <=> Acetaldehyde + Ammonia (R00749, EC 4.3.1.7). Catalysed by ethanolamine ammonia-lyase large subunit: B2K_07010; ethanolamine ammonia-lyase small subunit: B2K_07015; ethanolamine utilization protein EutA: B2K_38700.
* CDP-diacylglycerol <=> Phosphatidylglycerophosphate. CDP-diacylglycerol + sn-Glycerol 3-phosphate <=> CMP + Phosphatidylglycerophosphate (R01801, EC 2.7.8.5). Catalysed by CDP-diacylglycerol---glycerol-3-phosphate 3-phosphatidyltransferase: B2K_26320.
* Phosphatidylglycerophosphate <=> Phosphatidylglycerol. Phosphatidylglycerophosphate + H2O <=> Phosphatidylglycerol + Orthophosphate (R02029, EC 3.1.3.27). Catalysed by phosphatidylglycerophosphatase: B2K_28660.
* CDP-diacylglycerol + Phosphatidylglycerol <=> Cardiolipin. Phosphatidylglycerol + CDP-diacylglycerol <=> Cardiolipin + CMP (R02030, EC 2.7.8.41). Catalysed by cardiolipin synthase (CMP-forming): B2K_00375.
* Cardiolipin <=> Phosphatidylglycerol. 2 Phosphatidylglycerol <=> Cardiolipin + Glycerol (R07390, EC 2.7.8.-). Catalysed by cardiolipin synthase A/B: B2K_04985, B2K_34870, B2K_36655.
* D-Glucose 6-phosphate <=> D-Glucose. ATP + D-Glucose <=> ADP + D-Glucose 6-phosphate (R00299, EC 2.7.1.2). Catalysed by glucokinase: B2K_00960, B2K_09240, B2K_29685.
* D-Glucose 6-phosphate <=> D-Fructose 6-phosphate (R00771, EC 5.3.1.9). Catalysed by glucose-6-phosphate isomerase: pgi.
* D-Ornithine <=> 5-Amino-2-oxopentanoic acid. D-Ornithine + 2-Oxo acid <=> 5-Amino-2-oxopentanoic acid + D-Amino acid (R02459, EC 2.6.1.21). Catalysed by D-alanine transaminase: B2K_10090.
* Lactosylceramide <=> Glucosylceramide. Lactosylceramide + H2O <=> Glucosylceramide + D-Galactose (R03355, EC 3.2.1.23). Catalysed by beta-galactosidase: B2K_11970, B2K_17500, B2K_18625, B2K_21680, B2K_29645.
* Lactosylceramide sulfate <=> Gangliotriaosylceramide-II3 sulfate. Gangliotriaosylceramide-II3 sulfate + H2O <=> Lactosylceramide sulfate + N-Acetyl-D-galactosamine (R12963, EC 3.2.1.52). Catalysed by hexosaminidase: B2K_17770.
* Glutathione <=> Cys-Gly. Glutathione + H2O <=> Cys-Gly + L-Glutamate (R00494, EC 3.4.19.13). Catalysed by gamma-glutamyltranspeptidase / glutathione hydrolase: B2K_17905.
* Cys-Gly <=> Glycine + L-Cysteine. Cys-Gly + H2O <=> L-Cysteine + Glycine (R00899, EC 3.4.11.1). Catalysed by leucyl aminopeptidase: B2K_03440.
* Glutathione <=> (5-L-Glutamyl)-L-amino acid. Glutathione + L-Amino acid <=> Cys-Gly + (5-L-Glutamyl)-L-amino acid (R01262, EC 2.3.2.2). Catalysed by gamma-glutamyltranspeptidase / glutathione hydrolase: B2K_17905.
* R-S-Glutathione <=> R-S-Cysteinylglycine. R-S-Glutathione + H2O <=> R-S-Cysteinylglycine + L-Glutamate (R03916, EC 2.3.2.2). Catalysed by gamma-glutamyltranspeptidase / glutathione hydrolase: B2K_17905.
* R-S-Cysteinylglycine <=> S-Substituted L-cysteine. R-S-Cysteinylglycine + H2O <=> S-Substituted L-cysteine + Glycine (R04951, EC 3.4.11.1). Catalysed by leucyl aminopeptidase: B2K_03440.
* Glutathione disulfide <=> Glutathione. Hydrogen peroxide + 2 Glutathione <=> Glutathione disulfide + 2 H2O (R00274, EC 1.11.1.9). Catalysed by glutathione peroxidase: B2K_16830, B2K_34080.
* L-Fucose <=> L-Fuculose (R03163, EC 5.3.1.25, 5.3.1.3). Catalysed by L-fucose/D-arabinose isomerase: fucI (B2K_21345).
* L-Fuculose 1-phosphate <=> Glycerone phosphate. L-Fuculose 1-phosphate <=> Glycerone phosphate + (S)-Lactaldehyde (R02262, EC 4.1.2.17). Catalysed by L-fuculose-phosphate aldolase: B2K_29530.
* L-Fucono-1,5-lactone <=> L-Fuconate. L-Fucono-1,5-lactone + H2O <=> L-Fuconate (R10689, EC 3.1.1.120). Catalysed by L-fucono-1,5-lactonase: B2K_20140.
* Nitroalkane <=> Nitrite. Ethylnitronate + Oxygen + Reduced FMN <=> Acetaldehyde + Nitrite + FMN + H2O (R00025, EC 1.13.12.16). Catalysed by nitronate monooxygenase: B2K_24670.
* Peptide <=> L-Proline. Peptide + H2O <=> L-Proline + Peptide (R00135, EC 3.4.11.5). Catalysed by proline iminopeptidase: B2K_23820.
* 4-Hydroxy-2-oxoglutarate <=> Glyoxylate. 4-Hydroxy-2-oxoglutarate <=> Pyruvate + Glyoxylate (R00470, EC 4.1.3.42). Catalysed by 2-dehydro-3-deoxyphosphogluconate aldolase / (4S)-4-hydroxy-2-oxoglutarate aldolase: B2K_02570, B2K_09340, B2K_21700.
* L-Asparagine <=> L-Aspartate. ATP + L-Aspartate + Ammonia <=> AMP + Diphosphate + L-Asparagine (R00483, EC 6.3.1.1). Catalysed by aspartate--ammonia ligase: B2K_06955.
* L-Asparagine <=> L-Aspartate. L-Asparagine + H2O <=> L-Aspartate + Ammonia (R00485, EC 3.5.1.1). Catalysed by L-asparaginase: ansB (B2K_10180), ansB (B2K_26160).
* L-Asparagine <=> L-Aspartate. ATP + L-Aspartate + L-Glutamine + H2O <=> AMP + Diphosphate + L-Asparagine + L-Glutamate (R00578, EC 6.3.5.4). Catalysed by asparagine synthase (glutamine-hydrolysing): B2K_04290, B2K_05660, B2K_30990.
* ITP <=> IMP. ITP + H2O <=> IMP + Diphosphate (R00720, EC 3.6.1.66). Catalysed by XTP/dITP diphosphohydrolase: B2K_30995.
* ITP <=> IDP. ATP + IDP <=> ADP + ITP (R00722, EC 2.7.4.6). Catalysed by nucleoside-diphosphate kinase: B2K_14310, B2K_15350.
* Ethanol <=> Acetaldehyde. Ethanol + NADP+ <=> Acetaldehyde + NADPH + H+ (R00746, EC 1.1.1.2). Catalysed by alcohol dehydrogenase (NADP+): B2K_17455, B2K_20670.
* Ethanol <=> Acetaldehyde. Ethanol + NAD+ <=> Acetaldehyde + NADH + H+ (R00754, EC 1.1.1.1). Catalysed by S-(hydroxymethyl)glutathione dehydrogenase / alcohol dehydrogenase: B2K_03685, B2K_24895, B2K_25720; acetaldehyde dehydrogenase / alcohol dehydrogenase: B2K_08885.
* D-Sorbitol <=> D-Fructose. D-Sorbitol + NAD+ <=> D-Fructose + NADH + H+ (R00875, EC 1.1.1.14). Catalysed by L-iditol 2-dehydrogenase: B2K_11890, B2K_12040.
* D-Ribose <=> D-Ribose 5-phosphate. ATP + D-Ribose <=> ADP + D-Ribose 5-phosphate (R01051, EC 2.7.1.15). Catalysed by ribokinase: B2K_06855, B2K_10720.
* ADP-ribose <=> D-Ribose 5-phosphate. ADP-ribose + H2O <=> AMP + D-Ribose 5-phosphate (R01054, EC 3.6.1.13, 3.6.1.-). Catalysed by ADP-ribose diphosphatase: B2K_14940.
* Butanal <=> Butanoyl-CoA. Butanal + CoA + NAD+ <=> Butanoyl-CoA + NADH + H+ (R01172, EC 1.2.1.10). Catalysed by acetaldehyde dehydrogenase / alcohol dehydrogenase: B2K_08885.
* O-Acetyl-L-homoserine <=> L-Homocysteine. O-Acetyl-L-homoserine + Hydrogen sulfide <=> L-Homocysteine + Acetate (R01287, EC 2.5.1.49). Catalysed by O-acetylhomoserine (thiol)-lyase: B2K_13970.
* 2-Oxosuccinamate <=> Oxaloacetate. 2-Oxosuccinamate + H2O <=> Oxaloacetate + Ammonia (R00348, EC 3.5.1.3). Catalysed by omega-amidase: B2K_27840.
* Acyl-[acyl-carrier protein] <=> trans-2,3-Dehydroacyl-[acyl-carrier protein]. Acyl-[acyl-carrier protein] + NADP+ <=> trans-2,3-Dehydroacyl-[acyl-carrier protein] + NADPH + H+ (R01404, EC 1.3.1.10). Catalysed by enoyl-[acyl-carrier protein] reductase I: B2K_02525.
* 5-Methylcytosine <=> Thymine. 5-Methylcytosine + H2O <=> Thymine + Ammonia (R01411, EC 3.5.4.1). Catalysed by cytosine/creatinine deaminase: B2K_17850, B2K_17870.
* 1,4-beta-D-Xylan <=> D-Xylose. D-Xylose + 1,4-beta-D-Xylan <=> 1,4-beta-D-Xylan + H2O (R01433, EC 3.2.1.37). Catalysed by xylan 1,4-beta-xylosidase: B2K_08645, B2K_10385, B2K_19060, B2K_20100, B2K_29235, B2K_37035; xylan 1,4-beta-xylosidase: B2K_12000.
* D-Xylose <=> D-Xylonolactone. D-Xylose + NAD+ <=> D-Xylonolactone + NADH + H+ (R01429, EC 1.1.1.121, 1.1.1.175). Catalysed by D-xylose 1-dehydrogenase (NADP+, D-xylono-1,5-lactone-forming): B2K_16730.
* D-Xylonate <=> 2-Dehydro-3-deoxy-D-xylonate. D-Xylonate <=> 2-Dehydro-3-deoxy-D-xylonate + H2O (R02429, EC 4.2.1.82). Catalysed by xylonate dehydratase: B2K_12095.
* 2-Dehydro-3-deoxy-D-xylonate <=> 2,5-Dioxopentanoate. 2-Dehydro-3-deoxy-D-xylonate <=> 2,5-Dioxopentanoate + H2O (R09186, EC 4.2.1.141). Catalysed by 2-dehydro-3-deoxy-D-arabinonate dehydratase: B2K_12085.
* D-Xylose <=> D-Xylonolactone. D-Xylose + NADP+ <=> D-Xylonolactone + NADPH + H+ (R01430, EC 1.1.1.179). Catalysed by D-xylose 1-dehydrogenase (NADP+, D-xylono-1,5-lactone-forming): B2K_16730.
* D-Xylose <=> D-Xylulose (R01432, EC 5.3.1.5). Catalysed by xylose isomerase: B2K_33680.
* Cob(I)alamin <=> Cobamide coenzyme. ATP + Cob(I)alamin <=> Triphosphate + Cobamide coenzyme (R01492, EC 2.5.1.17). Catalysed by cob(I)alamin adenosyltransferase: B2K_32390.
* Deoxycytidine <=> dCMP. dCMP + H2O <=> Deoxycytidine + Orthophosphate (R01664, EC 3.1.3.5, 3.1.3.89). Catalysed by 5'-nucleotidase: B2K_07505; 2',3'-cyclic-nucleotide 2'-phosphodiesterase / 3'-nucleotidase / 5'-nucleotidase: B2K_30200; 5'-deoxynucleotidase: B2K_08170; 5'-nucleotidase / UDP-sugar diphosphatase: B2K_34995.
* (R)-S-Lactoylglutathione <=> (R)-Lactate. (R)-S-Lactoylglutathione + H2O <=> Glutathione + (R)-Lactate (R01736, EC 3.1.2.6). Catalysed by hydroxyacylglutathione hydrolase: B2K_04460, B2K_27045.
* 2-Keto-D-gluconic acid <=> D-Gluconic acid. D-Gluconic acid + NADP+ <=> 2-Keto-D-gluconic acid + NADPH + H+ (R01739, EC 1.1.1.215). Catalysed by glyoxylate/hydroxypyruvate/2-ketogluconate reductase: B2K_16840.
* O-Acetyl-L-homoserine <=> L-Homoserine. Acetyl-CoA + L-Homoserine <=> CoA + O-Acetyl-L-homoserine (R01776, EC 2.3.1.31). Catalysed by homoserine O-succinyltransferase/O-acetyltransferase: B2K_32300.
* O-Acetyl-L-homoserine <=> L-Homocysteine. O-Acetyl-L-homoserine + Thiosulfate + Thioredoxin + H+ <=> L-Homocysteine + Sulfite + Thioredoxin disulfide + Acetate (R02026). Catalysed by cystathionine gamma-synthase: B2K_32295; O-acetylhomoserine (thiol)-lyase: B2K_13970.
* Imidazole-4-acetaldehyde <=> Imidazole-4-acetate. Imidazole-4-acetaldehyde + NAD+ + H2O <=> Imidazole-4-acetate + NADH + H+ (R04065, EC 1.2.1.3). Catalysed by aldehyde dehydrogenase (NAD+): B2K_06680, B2K_14470.
* N-Methylhistamine <=> Methylimidazole acetaldehyde. N-Methylhistamine + H2O + Oxygen <=> Methylimidazole acetaldehyde + Ammonia + Hydrogen peroxide (R04674, EC 1.4.3.4). Catalysed by monoamine oxidase: B2K_07800.
* D-Mannitol 1-phosphate <=> D-Fructose 6-phosphate. D-Mannitol 1-phosphate + NAD+ <=> D-Fructose 6-phosphate + NADH + H+ (R00758, EC 1.1.1.17). Catalysed by mannitol-1-phosphate 5-dehydrogenase: B2K_01485.
* (S)-Lactaldehyde <=> Methylglyoxal. (S)-Lactaldehyde + NADP+ <=> Methylglyoxal + NADPH + H+ (R02260, EC 1.1.1.283). Catalysed by methylglyoxal/glyoxal reductase: B2K_05520, B2K_37455.
* Nicotinamide-beta-riboside <=> Nicotinamide. Nicotinamide-beta-riboside + Orthophosphate <=> Nicotinamide + alpha-D-Ribose 1-phosphate (R02294, EC 2.4.2.1). Catalysed by purine-nucleoside phosphorylase: B2K_14975, B2K_14980; purine-nucleoside phosphorylase: deoD.
